E_coli_KTE31_388739.3_gf_NN (MGXlab/DNNGIOR): Lipopolysaccharide biosynthesis
Organism: an organism or community that the file does not name
8 reactions.
The model file names no subsystems; reactions are grouped by the subsystem or pathway that their identifiers have in BiGG, VMH, KEGG or MetaCyc, so a group may be only a fragment of its pathway.

reaction | equation | compartment | EC | gene rule | PMID
rxn02331_c0: 2-Dehydro-3-deoxy-D-octonate-8-phosphate | H2O + Phosphoenolpyruvate + D-Arabinose5-phosphate → 3-Deoxy-D-manno-octulosonate8-phosphate + Phosphate | cytosol | 2.5.1.55, 4.1.2.16 | - | -
rxn06729_c0: (R)-3-Hydroxytetradecanoly-[acyl-carrier-protein]:UDP-N-acetyl- | UDP-N-acetylglucosamine + H+ + HMA → UDP-3-O-(beta-hydroxymyristoyl)-N-acetylglucosamine + ACP | cytosol | 2.3.1.129 | - | -
rxn03146_c0: UDP-3-O-acetylglucosamine deacetylase | UDP-3-O-(beta-hydroxymyristoyl)-N-acetylglucosamine + H2O ⇌ Acetate + UDP-3-O-(beta-hydroxymyristoyl)-D-glucosamine | cytosol | 3.5.1.108 | - | -
rxn06723_c0: UDP-3-O-(3-hydroxymyristoyl)glucosamine acyltransferase | UDP-3-O-(beta-hydroxymyristoyl)-D-glucosamine + HMA → UDP-2,3-bis(3-hydroxytetradecanoyl)glucosamine + ACP | cytosol | 2.3.1.191 | - | -
rxn03159_c0: UDP-2,3-bis(3-hydroxytetradecanoyl)-beta-D-glucosamine:2,3-bis-(3- | Lipid X + UDP-2,3-bis(3-hydroxytetradecanoyl)glucosamine ⇌ Lipid A disaccharide + UDP | cytosol | 2.4.1.182 | - | -
rxn03181_c0: ATP:2,3,2',3'-tetrakis(3-hydroxytetradecanoyl)-D-glucosaminyl-beta- | Lipid A disaccharide + ATP → Lipid IV(A) + ADP + H+ | cytosol | 2.7.1.130 | - | -
rxn02405_c0: CTP:3-deoxy-D-manno-octulosonate cytidylyltransferase | KDO + CTP → CMP-KDO + PPi + H+ | cytosol | 2.7.7.38 | - | -
rxn03439_c0: 3-deoxy-D-manno-octulosonic acid transferase | KDO-lipid IV(A) + CMP-KDO ⇌ kdo2-lipid iva + CMP + H+ | cytosol | 2.4.99.13 | - | -